249188.3 (emmamglass/ProbioticsAndWomensHealth): Glyoxylate and dicarboxylate metabolism
Organism: Parahaemophilus pittmaniae
6 reactions and 14 genes.
The model file names no subsystems; reactions are grouped by the subsystem or pathway that their identifiers have in BiGG, VMH, KEGG or MetaCyc, so a group may be only a fragment of its pathway.
The model names genes by KEGG entries, such as hpit:NCTC13334_00756. These are probably homologs, not this organism's own genes.

- 2-Phosphoglycolate + H2O → Phosphate + Glycolate in the cytosol. Phosphoglycolate Phosphatase, Glyoxysomal (EC 3.1.3.18), encoded by hpit:NCTC13334_00756.
- O2 + Glycolate → H2O2 + Glyoxalate in the cytosol. (S)-2-Hydroxy-Acid Oxidase (EC 1.1.3.15), encoded by dor:Desor_0767 or nfn:NFRAN_1443 or ssil:SOLI23_13510.
- NAD + Glycolate ⇌ NADH + Glyoxalate + H+ in the cytosol. Glycolate dehydrogenase (NAD) (EC 1.1.1.26, 1.1.1.29, 1.1.99.14), encoded by hpit:NCTC13334_01864.
- H2O + 10-Formyltetrahydrofolate ⇌ Formate + H+ + Tetrahydrofolate in the cytosol. Formyltetrahydrofolate Hydrolase (EC 3.5.1.10), encoded by hpit:NCTC13334_01786.
- NAD + Formate → NADH + CO2 in the cytosol. Nad+ Oxidoreductase (EC 1.17.1.9, 1.2.1.2), encoded by hpit:NCTC13334_01841 or hpit:NCTC13334_01840 or hiz:R2866_0699 or dori:FH5T_01630 or afw:Anae109_3042 or tbh:Tbon_13510.
- NAD + Glycine + Tetrahydrofolate ⇌ NADH + CO2 + NH3 + 5-10-Methylenetetrahydrofolate in the cytosol. Aminomethyltransferase (EC 1.4.4.2, 1.8.1.4, 2.1.2.10), encoded by hpit:NCTC13334_01350 or mym:A176_000558.